Reactions with no subsystem in Komagataella phaffii GS115 (part 47 of 117)
Subsystem of modelPP_COL (edkerk/pcSecYeastSpecies), a genome-scale metabolic model of Komagataella phaffii GS115. It holds 18080 reactions and 849 genes.

reaction | equation | compartment | EC | gene rule | PMID
r_PAS_chr2-1_0039_subunit_degradation | 1190 H2O + 1190 ATP + PAS_chr2-1_0039_subunit -> 1190 H+ + 1190 Phosphate + 41 L-Glutamine + 69 L-Glutamate + 1190 ADP + 21 L-Methionine + 86 L-Serine + 28 L-Alanine + 57 L-Aspartate + 27 Glycine + 79 L-Asparagine + 26 L-Arginine + 6 L-Tryptophan + 58 L-Phenylalanine + 74 L-Lysine + 31 L-Tyrosine + 41 L-Threonine + 9 L-Cysteine + 116 L-Leucine + 15 L-Histidine + 49 L-Valine + 14 L-Proline + 70 L-Isoleucine | cytoplasm | - | - | -
r_PAS_chr2-1_0417_SP_degradation | 24 H2O + 24 ATP + PAS_chr2-1_0417_sp -> 24 H+ + 24 Phosphate + L-Glutamine + 24 ADP + L-Methionine + 2 L-Serine + Glycine + L-Asparagine + L-Arginine + 2 L-Tryptophan + 3 L-Phenylalanine + L-Cysteine + 3 L-Leucine + 2 L-Valine + L-Isoleucine | cytoplasm | - | - | -
r_PAS_chr2-1_0433_SP_degradation | 27 H2O + 27 ATP + PAS_chr2-1_0433_sp -> 27 H+ + 27 Phosphate + L-Glutamine + 4 L-Glutamate + 27 ADP + 2 L-Methionine + L-Serine + L-Alanine + L-Aspartate + L-Phenylalanine + L-Lysine + L-Threonine + L-Leucine + L-Valine + 3 L-Proline + 3 L-Isoleucine | cytoplasm | - | - | -
r_PAS_chr2-1_0546_SP_degradation | 27 H2O + 27 ATP + PAS_chr2-1_0546_sp -> 27 H+ + 27 Phosphate + 2 L-Glutamine + 2 L-Glutamate + 27 ADP + L-Methionine + 2 L-Alanine + L-Asparagine + L-Arginine + L-Tryptophan + L-Threonine + 2 L-Leucine + 4 L-Valine + 2 L-Proline + 2 L-Isoleucine | cytoplasm | - | - | -
r_PAS_chr2-1_0564_SP_degradation | 48 H2O + 48 ATP + PAS_chr2-1_0564_sp -> 48 H+ + 48 Phosphate + 2 L-Glutamine + 48 ADP + 2 L-Methionine + L-Serine + 3 L-Alanine + L-Aspartate + Glycine + 2 L-Asparagine + L-Arginine + 2 L-Phenylalanine + 3 L-Lysine + 2 L-Threonine + L-Cysteine + 9 L-Leucine + L-Histidine + 2 L-Valine + 3 L-Proline + L-Isoleucine | cytoplasm | - | - | -
r_PAS_chr2-1_0589_SP_degradation | 27 H2O + 27 ATP + PAS_chr2-1_0589_sp -> 27 H+ + 27 Phosphate + L-Glutamate + 27 ADP + L-Methionine + 2 L-Serine + 2 L-Alanine + L-Aspartate + Glycine + 2 L-Asparagine + L-Arginine + L-Lysine + L-Tyrosine + 2 L-Threonine + 2 L-Leucine + 2 L-Valine + L-Proline + L-Isoleucine | cytoplasm | - | - | -
r_PAS_chr2-1_0633_SP_degradation | 19 H2O + 19 ATP + PAS_chr2-1_0633_sp -> 19 H+ + 19 Phosphate + 19 ADP + L-Methionine + 2 L-Serine + L-Alanine + 2 L-Phenylalanine + L-Lysine + L-Tyrosine + L-Cysteine + 3 L-Leucine + L-Valine + 2 L-Isoleucine | cytoplasm | - | - | -
r_PAS_chr2-1_0636_SP_degradation | 27 H2O + 27 ATP + PAS_chr2-1_0636_sp -> 27 H+ + 27 Phosphate + L-Glutamate + 27 ADP + L-Methionine + 3 L-Serine + 3 L-Alanine + L-Asparagine + 2 L-Phenylalanine + 4 L-Leucine + 3 L-Valine + 3 L-Isoleucine | cytoplasm | - | - | -
r_PAS_chr2-1_0699_SP_degradation | 27 H2O + 27 ATP + PAS_chr2-1_0699_sp -> 27 H+ + 27 Phosphate + 2 L-Glutamine + 2 L-Glutamate + 27 ADP + L-Methionine + 5 L-Serine + L-Alanine + L-Aspartate + Glycine + L-Asparagine + L-Lysine + 2 L-Leucine + L-Histidine + L-Valine + 2 L-Proline | cytoplasm | - | - | -
r_PAS_chr2-1_0772_SP_degradation | 29 H2O + 29 ATP + PAS_chr2-1_0772_sp -> 29 H+ + 29 Phosphate + 29 ADP + L-Methionine + 2 L-Serine + 2 L-Alanine + L-Aspartate + 2 Glycine + L-Arginine + 4 L-Phenylalanine + L-Lysine + L-Threonine + L-Cysteine + 4 L-Leucine + L-Histidine + L-Proline + L-Isoleucine | cytoplasm | - | - | -
r_PAS_chr2-2_0114_SP_degradation | 26 H2O + 26 ATP + PAS_chr2-2_0114_sp -> 26 H+ + 26 Phosphate + L-Glutamine + 26 ADP + L-Methionine + 2 L-Alanine + Glycine + L-Asparagine + L-Arginine + 2 L-Phenylalanine + L-Lysine + 2 L-Cysteine + 3 L-Leucine + L-Valine + 4 L-Isoleucine | cytoplasm | - | - | -
r_PAS_chr2-2_0185_SP_degradation | 27 H2O + 27 ATP + PAS_chr2-2_0185_sp -> 27 H+ + 27 Phosphate + 2 L-Glutamine + 2 L-Glutamate + 27 ADP + L-Methionine + 3 L-Serine + 2 L-Aspartate + Glycine + 2 L-Arginine + L-Phenylalanine + L-Lysine + L-Tyrosine + 4 L-Leucine + L-Proline | cytoplasm | - | - | -
r_PAS_chr2-2_0427_SP_degradation | 29 H2O + 29 ATP + PAS_chr2-2_0427_sp -> 29 H+ + 29 Phosphate + L-Glutamate + 29 ADP + 2 L-Methionine + L-Serine + 3 L-Alanine + L-Aspartate + L-Arginine + 3 L-Phenylalanine + L-Threonine + 6 L-Leucine + 2 L-Proline + 2 L-Isoleucine | cytoplasm | - | - | -
r_PAS_chr2-2_0445_subunit_degradation | 439 H2O + 439 ATP + PAS_chr2-2_0445_subunit -> 439 H+ + 439 Phosphate + 17 L-Glutamine + 35 L-Glutamate + 439 ADP + 10 L-Methionine + 24 L-Serine + 30 L-Alanine + 24 L-Aspartate + 17 Glycine + 23 L-Asparagine + 13 L-Arginine + 15 L-Phenylalanine + 20 L-Lysine + 4 L-Tyrosine + 18 L-Threonine + 2 L-Cysteine + 24 L-Leucine + L-Histidine + 25 L-Valine + 18 L-Proline + 19 L-Isoleucine | cytoplasm | - | - | -
r_PAS_chr3_0338_SP_degradation | 27 H2O + 27 ATP + PAS_chr3_0338_sp -> 27 H+ + 27 Phosphate + 27 ADP + L-Methionine + L-Serine + 3 L-Alanine + L-Asparagine + L-Arginine + 3 L-Phenylalanine + L-Lysine + 3 L-Threonine + 3 L-Leucine + L-Valine + 3 L-Isoleucine | cytoplasm | - | - | -
r_PAS_chr3_0343_SP_degradation | 32 H2O + 32 ATP + PAS_chr3_0343_sp -> 32 H+ + 32 Phosphate + 32 ADP + 2 L-Methionine + 3 L-Serine + L-Alanine + L-Aspartate + L-Asparagine + L-Arginine + L-Phenylalanine + 2 L-Lysine + 7 L-Leucine + 3 L-Valine + L-Proline + 2 L-Isoleucine | cytoplasm | - | - | -
r_PAS_chr3_0370_SP_degradation | 27 H2O + 27 ATP + PAS_chr3_0370_sp -> 27 H+ + 27 Phosphate + L-Glutamine + 27 ADP + L-Methionine + Glycine + 3 L-Arginine + L-Tryptophan + L-Phenylalanine + 2 L-Lysine + 5 L-Leucine + 4 L-Valine + 2 L-Isoleucine | cytoplasm | - | - | -
r_PAS_chr3_0475_SP_degradation | 27 H2O + 27 ATP + PAS_chr3_0475_sp -> 27 H+ + 27 Phosphate + 6 L-Glutamate + 27 ADP + L-Methionine + 4 L-Serine + 2 L-Arginine + L-Lysine + L-Threonine + 2 L-Leucine + 3 L-Proline + L-Isoleucine | cytoplasm | - | - | -
r_PAS_chr3_0483_SP_degradation | 27 H2O + 27 ATP + PAS_chr3_0483_sp -> 27 H+ + 27 Phosphate + L-Glutamine + 27 ADP + L-Methionine + L-Serine + 2 L-Alanine + 2 L-Asparagine + 2 L-Arginine + L-Tryptophan + L-Phenylalanine + L-Lysine + 2 L-Threonine + 3 L-Leucine + L-Valine + 3 L-Isoleucine | cytoplasm | - | - | -
r_PAS_chr3_0515_SP_degradation | 27 H2O + 27 ATP + PAS_chr3_0515_sp -> 27 H+ + 27 Phosphate + L-Glutamine + 27 ADP + 2 L-Methionine + 2 L-Serine + L-Alanine + L-Aspartate + Glycine + L-Asparagine + 2 L-Arginine + L-Phenylalanine + 2 L-Lysine + L-Threonine + 2 L-Leucine + L-Valine + L-Proline + 2 L-Isoleucine | cytoplasm | - | - | -
r_PAS_chr3_0538_subunit_degradation | 1444 H2O + 1444 ATP + PAS_chr3_0538_subunit -> 1444 H+ + 1444 Phosphate + 36 L-Glutamine + 66 L-Glutamate + 1444 ADP + 18 L-Methionine + 70 L-Serine + 69 L-Alanine + 53 L-Aspartate + 47 Glycine + 50 L-Asparagine + 56 L-Arginine + 11 L-Tryptophan + 77 L-Phenylalanine + 38 L-Lysine + 37 L-Tyrosine + 56 L-Threonine + 21 L-Cysteine + 144 L-Leucine + 27 L-Histidine + 73 L-Valine + 70 L-Proline + 93 L-Isoleucine | cytoplasm | - | - | -
r_PAS_chr3_0685_SP_degradation | 26 H2O + 26 ATP + PAS_chr3_0685_sp -> 26 H+ + 26 Phosphate + L-Glutamine + 26 ADP + L-Methionine + 2 L-Serine + L-Alanine + 2 Glycine + 2 L-Phenylalanine + L-Lysine + L-Threonine + L-Cysteine + 4 L-Leucine + 2 L-Valine + 2 L-Isoleucine | cytoplasm | - | - | -
r_PAS_chr3_0787_SP_degradation | 27 H2O + 27 ATP + PAS_chr3_0787_sp -> 27 H+ + 27 Phosphate + 27 ADP + 2 L-Methionine + 2 L-Serine + 2 L-Alanine + L-Asparagine + L-Arginine + 2 L-Phenylalanine + 3 L-Lysine + L-Cysteine + 4 L-Leucine + 2 L-Valine + L-Proline | cytoplasm | - | - | -
r_PAS_chr3_1018_SP_degradation | 19 H2O + 19 ATP + PAS_chr3_1018_sp -> 19 H+ + 19 Phosphate + 19 ADP + L-Methionine + 2 L-Alanine + 2 L-Phenylalanine + L-Tyrosine + L-Threonine + 3 L-Cysteine + 3 L-Leucine + 2 L-Isoleucine | cytoplasm | - | - | -
r_PAS_chr3_1167_subunit_degradation | 263 H2O + 263 ATP + PAS_chr3_1167_subunit -> 263 H+ + 263 Phosphate + 12 L-Glutamine + 11 L-Glutamate + 263 ADP + 5 L-Methionine + 17 L-Serine + 12 L-Alanine + 15 L-Aspartate + 16 Glycine + 11 L-Asparagine + 8 L-Arginine + 2 L-Tryptophan + 8 L-Phenylalanine + 13 L-Lysine + 9 L-Tyrosine + 14 L-Threonine + 3 L-Cysteine + 17 L-Leucine + L-Histidine + 13 L-Valine + L-Proline + 16 L-Isoleucine | cytoplasm | - | - | -
r_PAS_chr3_1229_subunit_degradation | 1167 H2O + 1167 ATP + PAS_chr3_1229_subunit -> 1167 H+ + 1167 Phosphate + 46 L-Glutamine + 57 L-Glutamate + 1167 ADP + 14 L-Methionine + 70 L-Serine + 26 L-Alanine + 71 L-Aspartate + 26 Glycine + 69 L-Asparagine + 35 L-Arginine + 7 L-Tryptophan + 44 L-Phenylalanine + 64 L-Lysine + 38 L-Tyrosine + 44 L-Threonine + 9 L-Cysteine + 127 L-Leucine + 22 L-Histidine + 46 L-Valine + 20 L-Proline + 64 L-Isoleucine | cytoplasm | - | - | -
r_PAS_chr3_1259_SP_degradation | 27 H2O + 27 ATP + PAS_chr3_1259_sp -> 27 H+ + 27 Phosphate + 2 L-Glutamate + 27 ADP + L-Methionine + 3 L-Serine + L-Aspartate + Glycine + 2 L-Asparagine + L-Tyrosine + L-Threonine + 2 L-Cysteine + 4 L-Leucine + 2 L-Valine + L-Isoleucine | cytoplasm | - | - | -
r_PAS_chr4_0103_SP_degradation | 27 H2O + 27 ATP + PAS_chr4_0103_sp -> 27 H+ + 27 Phosphate + 2 L-Glutamine + 27 ADP + L-Methionine + L-Serine + 2 L-Asparagine + 2 L-Arginine + L-Phenylalanine + 2 L-Lysine + 2 L-Leucine + 2 L-Histidine + 2 L-Valine + 2 L-Proline + 2 L-Isoleucine | cytoplasm | - | - | -
r_PAS_chr4_0156_SP_degradation | 27 H2O + 27 ATP + PAS_chr4_0156_sp -> 27 H+ + 27 Phosphate + 27 ADP + L-Methionine + 3 L-Serine + 2 L-Alanine + Glycine + L-Arginine + L-Tryptophan + 2 L-Phenylalanine + 2 L-Tyrosine + L-Threonine + 3 L-Leucine + L-Valine + 3 L-Isoleucine | cytoplasm | - | - | -
r_PAS_chr4_0261_SP_degradation | 20 H2O + 20 ATP + PAS_chr4_0261_sp -> 20 H+ + 20 Phosphate + 20 ADP + L-Methionine + 2 L-Alanine + Glycine + L-Lysine + L-Tyrosine + 2 L-Cysteine + 4 L-Leucine + L-Valine + 3 L-Isoleucine | cytoplasm | - | - | -
r_PAS_chr4_0395_SP_degradation | 27 H2O + 27 ATP + PAS_chr4_0395_sp -> 27 H+ + 27 Phosphate + 3 L-Glutamate + 27 ADP + L-Methionine + L-Serine + 2 L-Alanine + 2 L-Aspartate + L-Arginine + L-Tryptophan + L-Phenylalanine + 3 L-Tyrosine + 2 L-Threonine + 2 L-Valine + L-Proline + L-Isoleucine | cytoplasm | - | - | -
r_PAS_chr4_0403_SP_degradation | 27 H2O + 27 ATP + PAS_chr4_0403_sp -> 27 H+ + 27 Phosphate + L-Glutamine + 27 ADP + L-Methionine + L-Serine + 2 L-Alanine + L-Aspartate + L-Asparagine + L-Arginine + L-Phenylalanine + 2 L-Threonine + 5 L-Leucine + L-Valine + L-Proline + 3 L-Isoleucine | cytoplasm | - | - | -
r_PAS_chr4_0606_SP_degradation | 27 H2O + 27 ATP + PAS_chr4_0606_sp -> 27 H+ + 27 Phosphate + 27 ADP + 2 L-Methionine + L-Alanine + L-Aspartate + 2 Glycine + L-Phenylalanine + 3 L-Lysine + 3 L-Tyrosine + 3 L-Threonine + L-Leucine + L-Valine + 2 L-Proline + L-Isoleucine | cytoplasm | - | - | -
r_PAS_chr4_0775_SP_degradation | 27 H2O + 27 ATP + PAS_chr4_0775_sp -> 27 H+ + 27 Phosphate + 27 ADP + L-Methionine + 2 L-Serine + L-Aspartate + Glycine + L-Asparagine + L-Arginine + L-Phenylalanine + 4 L-Leucine + 2 L-Histidine + 7 L-Isoleucine | cytoplasm | - | - | -
r_PAS_chr4_0844_SP_degradation | 28 H2O + 28 ATP + PAS_chr4_0844_sp -> 28 H+ + 28 Phosphate + 2 L-Glutamine + 28 ADP + L-Methionine + 2 L-Serine + 4 L-Alanine + 2 L-Asparagine + L-Tryptophan + L-Phenylalanine + L-Lysine + 2 L-Threonine + 3 L-Leucine + L-Valine + 2 L-Isoleucine | cytoplasm | - | - | -
PAS_c121_0005 folding into n | PAS_c121_0005_peptide -> PAS_c121_0005_folding | nucleus | - | - | -
PAS_c121_0005 Misfolding | PAS_c121_0005_folding -> PAS_c121_0005_misfolding | nucleus | - | - | -
PAS_c121_0005 Misfolding | PAS_c121_0005_misfolding -> PAS_c121_0005_subunit | nucleus | - | - | -
PAS_chr1-1_0004 folding into n | PAS_chr1-1_0004_peptide -> PAS_chr1-1_0004_folding | nucleus | - | - | -
PAS_chr1-1_0004 Misfolding | PAS_chr1-1_0004_folding -> PAS_chr1-1_0004_misfolding | nucleus | - | - | -
PAS_chr1-1_0004 Misfolding | PAS_chr1-1_0004_misfolding -> PAS_chr1-1_0004_subunit | nucleus | - | - | -
PAS_chr1-1_0022 folding into n | PAS_chr1-1_0022_peptide -> PAS_chr1-1_0022_folding | nucleus | - | - | -
PAS_chr1-1_0022 Misfolding | PAS_chr1-1_0022_folding -> PAS_chr1-1_0022_misfolding | nucleus | - | - | -
PAS_chr1-1_0022 Misfolding | PAS_chr1-1_0022_misfolding -> PAS_chr1-1_0022_subunit | nucleus | - | - | -
PAS_chr1-1_0046 folding into n | PAS_chr1-1_0046_peptide -> PAS_chr1-1_0046_folding | nucleus | - | - | -
PAS_chr1-1_0046 Misfolding | PAS_chr1-1_0046_folding -> PAS_chr1-1_0046_misfolding | nucleus | - | - | -
PAS_chr1-1_0046 Misfolding | PAS_chr1-1_0046_misfolding -> PAS_chr1-1_0046_subunit | nucleus | - | - | -
PAS_chr1-1_0058 folding into n | PAS_chr1-1_0058_peptide -> PAS_chr1-1_0058_folding | nucleus | - | - | -
PAS_chr1-1_0058 Misfolding | PAS_chr1-1_0058_folding -> PAS_chr1-1_0058_misfolding | nucleus | - | - | -
PAS_chr1-1_0058 Misfolding | PAS_chr1-1_0058_misfolding -> PAS_chr1-1_0058_subunit | nucleus | - | - | -
PAS_chr1-1_0061 folding into n | PAS_chr1-1_0061_peptide -> PAS_chr1-1_0061_folding | nucleus | - | - | -
PAS_chr1-1_0061 Misfolding | PAS_chr1-1_0061_folding -> PAS_chr1-1_0061_misfolding | nucleus | - | - | -
PAS_chr1-1_0061 Misfolding | PAS_chr1-1_0061_misfolding -> PAS_chr1-1_0061_subunit | nucleus | - | - | -
PAS_chr1-1_0065 folding into n | PAS_chr1-1_0065_peptide -> PAS_chr1-1_0065_folding | nucleus | - | - | -
PAS_chr1-1_0065 Misfolding | PAS_chr1-1_0065_folding -> PAS_chr1-1_0065_misfolding | nucleus | - | - | -
PAS_chr1-1_0065 Misfolding | PAS_chr1-1_0065_misfolding -> PAS_chr1-1_0065_subunit | nucleus | - | - | -
PAS_chr1-1_0088 folding into n | PAS_chr1-1_0088_peptide -> PAS_chr1-1_0088_folding | nucleus | - | - | -
PAS_chr1-1_0088 Misfolding | PAS_chr1-1_0088_folding -> PAS_chr1-1_0088_misfolding | nucleus | - | - | -
PAS_chr1-1_0088 Misfolding | PAS_chr1-1_0088_misfolding -> PAS_chr1-1_0088_subunit | nucleus | - | - | -
PAS_chr1-1_0179 folding into n | PAS_chr1-1_0179_peptide -> PAS_chr1-1_0179_folding | nucleus | - | - | -
PAS_chr1-1_0179 Misfolding | PAS_chr1-1_0179_folding -> PAS_chr1-1_0179_misfolding | nucleus | - | - | -
PAS_chr1-1_0179 Misfolding | PAS_chr1-1_0179_misfolding -> PAS_chr1-1_0179_subunit | nucleus | - | - | -
PAS_chr1-1_0187 folding into n | PAS_chr1-1_0187_peptide -> PAS_chr1-1_0187_folding | nucleus | - | - | -
PAS_chr1-1_0187 Misfolding | PAS_chr1-1_0187_folding -> PAS_chr1-1_0187_misfolding | nucleus | - | - | -
PAS_chr1-1_0187 Misfolding | PAS_chr1-1_0187_misfolding -> PAS_chr1-1_0187_subunit | nucleus | - | - | -
PAS_chr1-1_0291 folding into n | PAS_chr1-1_0291_peptide -> PAS_chr1-1_0291_folding | nucleus | - | - | -
PAS_chr1-1_0291 Misfolding | PAS_chr1-1_0291_folding -> PAS_chr1-1_0291_misfolding | nucleus | - | - | -
PAS_chr1-1_0291 Misfolding | PAS_chr1-1_0291_misfolding -> PAS_chr1-1_0291_subunit | nucleus | - | - | -
PAS_chr1-1_0292 folding into n | PAS_chr1-1_0292_peptide -> PAS_chr1-1_0292_folding | nucleus | - | - | -
PAS_chr1-1_0292 Misfolding | PAS_chr1-1_0292_folding -> PAS_chr1-1_0292_misfolding | nucleus | - | - | -
PAS_chr1-1_0292 Misfolding | PAS_chr1-1_0292_misfolding -> PAS_chr1-1_0292_subunit | nucleus | - | - | -
PAS_chr1-1_0331 folding into n | PAS_chr1-1_0331_peptide -> PAS_chr1-1_0331_folding | nucleus | - | - | -
PAS_chr1-1_0331 Misfolding | PAS_chr1-1_0331_folding -> PAS_chr1-1_0331_misfolding | nucleus | - | - | -
PAS_chr1-1_0331 Misfolding | PAS_chr1-1_0331_misfolding -> PAS_chr1-1_0331_subunit | nucleus | - | - | -
PAS_chr1-1_0335 folding into n | PAS_chr1-1_0335_peptide -> PAS_chr1-1_0335_folding | nucleus | - | - | -
PAS_chr1-1_0335 Misfolding | PAS_chr1-1_0335_folding -> PAS_chr1-1_0335_misfolding | nucleus | - | - | -
PAS_chr1-1_0335 Misfolding | PAS_chr1-1_0335_misfolding -> PAS_chr1-1_0335_subunit | nucleus | - | - | -
PAS_chr1-1_0349 folding into n | PAS_chr1-1_0349_peptide -> PAS_chr1-1_0349_folding | nucleus | - | - | -
PAS_chr1-1_0349 Misfolding | PAS_chr1-1_0349_folding -> PAS_chr1-1_0349_misfolding | nucleus | - | - | -
PAS_chr1-1_0349 Misfolding | PAS_chr1-1_0349_misfolding -> PAS_chr1-1_0349_subunit | nucleus | - | - | -
PAS_chr1-1_0377 folding into n | PAS_chr1-1_0377_peptide -> PAS_chr1-1_0377_folding | nucleus | - | - | -
PAS_chr1-1_0377 Misfolding | PAS_chr1-1_0377_folding -> PAS_chr1-1_0377_misfolding | nucleus | - | - | -
PAS_chr1-1_0377 Misfolding | PAS_chr1-1_0377_misfolding -> PAS_chr1-1_0377_subunit | nucleus | - | - | -
PAS_chr1-1_0414 folding into n | PAS_chr1-1_0414_peptide -> PAS_chr1-1_0414_folding | nucleus | - | - | -
PAS_chr1-1_0414 Misfolding | PAS_chr1-1_0414_folding -> PAS_chr1-1_0414_misfolding | nucleus | - | - | -
PAS_chr1-1_0414 Misfolding | PAS_chr1-1_0414_misfolding -> PAS_chr1-1_0414_subunit | nucleus | - | - | -
PAS_chr1-1_0443 folding into n | PAS_chr1-1_0443_peptide -> PAS_chr1-1_0443_folding | nucleus | - | - | -
PAS_chr1-1_0443 Misfolding | PAS_chr1-1_0443_folding -> PAS_chr1-1_0443_misfolding | nucleus | - | - | -
PAS_chr1-1_0443 Misfolding | PAS_chr1-1_0443_misfolding -> PAS_chr1-1_0443_subunit | nucleus | - | - | -
PAS_chr1-3_0056 folding into n | PAS_chr1-3_0056_peptide -> PAS_chr1-3_0056_folding | nucleus | - | - | -
PAS_chr1-3_0056 Misfolding | PAS_chr1-3_0056_folding -> PAS_chr1-3_0056_misfolding | nucleus | - | - | -
PAS_chr1-3_0056 Misfolding | PAS_chr1-3_0056_misfolding -> PAS_chr1-3_0056_subunit | nucleus | - | - | -
PAS_chr1-3_0110 folding into n | PAS_chr1-3_0110_peptide -> PAS_chr1-3_0110_folding | nucleus | - | - | -
PAS_chr1-3_0110 Misfolding | PAS_chr1-3_0110_folding -> PAS_chr1-3_0110_misfolding | nucleus | - | - | -
PAS_chr1-3_0110 Misfolding | PAS_chr1-3_0110_misfolding -> PAS_chr1-3_0110_subunit | nucleus | - | - | -
PAS_chr1-3_0112 folding into n | PAS_chr1-3_0112_peptide -> PAS_chr1-3_0112_folding | nucleus | - | - | -
PAS_chr1-3_0112 Misfolding | PAS_chr1-3_0112_folding -> PAS_chr1-3_0112_misfolding | nucleus | - | - | -
PAS_chr1-3_0112 Misfolding | PAS_chr1-3_0112_misfolding -> PAS_chr1-3_0112_subunit | nucleus | - | - | -
PAS_chr1-3_0123 folding into n | PAS_chr1-3_0123_peptide -> PAS_chr1-3_0123_folding | nucleus | - | - | -
PAS_chr1-3_0123 Misfolding | PAS_chr1-3_0123_folding -> PAS_chr1-3_0123_misfolding | nucleus | - | - | -
PAS_chr1-3_0123 Misfolding | PAS_chr1-3_0123_misfolding -> PAS_chr1-3_0123_subunit | nucleus | - | - | -
PAS_chr1-3_0188 folding into n | PAS_chr1-3_0188_peptide -> PAS_chr1-3_0188_folding | nucleus | - | - | -
PAS_chr1-3_0188 Misfolding | PAS_chr1-3_0188_folding -> PAS_chr1-3_0188_misfolding | nucleus | - | - | -
PAS_chr1-3_0188 Misfolding | PAS_chr1-3_0188_misfolding -> PAS_chr1-3_0188_subunit | nucleus | - | - | -
PAS_chr1-3_0228 folding into n | PAS_chr1-3_0228_peptide -> PAS_chr1-3_0228_folding | nucleus | - | - | -
PAS_chr1-3_0228 Misfolding | PAS_chr1-3_0228_folding -> PAS_chr1-3_0228_misfolding | nucleus | - | - | -
PAS_chr1-3_0228 Misfolding | PAS_chr1-3_0228_misfolding -> PAS_chr1-3_0228_subunit | nucleus | - | - | -
PAS_chr1-3_0272 folding into n | PAS_chr1-3_0272_peptide -> PAS_chr1-3_0272_folding | nucleus | - | - | -
PAS_chr1-3_0272 Misfolding | PAS_chr1-3_0272_folding -> PAS_chr1-3_0272_misfolding | nucleus | - | - | -
PAS_chr1-3_0272 Misfolding | PAS_chr1-3_0272_misfolding -> PAS_chr1-3_0272_subunit | nucleus | - | - | -
PAS_chr1-4_0211 folding into n | PAS_chr1-4_0211_peptide -> PAS_chr1-4_0211_folding | nucleus | - | - | -
PAS_chr1-4_0211 Misfolding | PAS_chr1-4_0211_folding -> PAS_chr1-4_0211_misfolding | nucleus | - | - | -
PAS_chr1-4_0211 Misfolding | PAS_chr1-4_0211_misfolding -> PAS_chr1-4_0211_subunit | nucleus | - | - | -
PAS_chr1-4_0276 folding into n | PAS_chr1-4_0276_peptide -> PAS_chr1-4_0276_folding | nucleus | - | - | -
PAS_chr1-4_0276 Misfolding | PAS_chr1-4_0276_folding -> PAS_chr1-4_0276_misfolding | nucleus | - | - | -
PAS_chr1-4_0276 Misfolding | PAS_chr1-4_0276_misfolding -> PAS_chr1-4_0276_subunit | nucleus | - | - | -
PAS_chr1-4_0277 folding into n | PAS_chr1-4_0277_peptide -> PAS_chr1-4_0277_folding | nucleus | - | - | -
PAS_chr1-4_0277 Misfolding | PAS_chr1-4_0277_folding -> PAS_chr1-4_0277_misfolding | nucleus | - | - | -
PAS_chr1-4_0277 Misfolding | PAS_chr1-4_0277_misfolding -> PAS_chr1-4_0277_subunit | nucleus | - | - | -
PAS_chr1-4_0285 folding into n | PAS_chr1-4_0285_peptide -> PAS_chr1-4_0285_folding | nucleus | - | - | -
PAS_chr1-4_0285 Misfolding | PAS_chr1-4_0285_folding -> PAS_chr1-4_0285_misfolding | nucleus | - | - | -
PAS_chr1-4_0285 Misfolding | PAS_chr1-4_0285_misfolding -> PAS_chr1-4_0285_subunit | nucleus | - | - | -
PAS_chr1-4_0311 folding into n | PAS_chr1-4_0311_peptide -> PAS_chr1-4_0311_folding | nucleus | - | - | -
PAS_chr1-4_0311 Misfolding | PAS_chr1-4_0311_folding -> PAS_chr1-4_0311_misfolding | nucleus | - | - | -
PAS_chr1-4_0311 Misfolding | PAS_chr1-4_0311_misfolding -> PAS_chr1-4_0311_subunit | nucleus | - | - | -
PAS_chr1-4_0319 folding into n | PAS_chr1-4_0319_peptide -> PAS_chr1-4_0319_folding | nucleus | - | - | -
PAS_chr1-4_0319 Misfolding | PAS_chr1-4_0319_folding -> PAS_chr1-4_0319_misfolding | nucleus | - | - | -
PAS_chr1-4_0319 Misfolding | PAS_chr1-4_0319_misfolding -> PAS_chr1-4_0319_subunit | nucleus | - | - | -
PAS_chr1-4_0356 folding into n | PAS_chr1-4_0356_peptide -> PAS_chr1-4_0356_folding | nucleus | - | - | -
PAS_chr1-4_0356 Misfolding | PAS_chr1-4_0356_folding -> PAS_chr1-4_0356_misfolding | nucleus | - | - | -
PAS_chr1-4_0356 Misfolding | PAS_chr1-4_0356_misfolding -> PAS_chr1-4_0356_subunit | nucleus | - | - | -
PAS_chr1-4_0403 folding into n | PAS_chr1-4_0403_peptide -> PAS_chr1-4_0403_folding | nucleus | - | - | -
PAS_chr1-4_0403 Misfolding | PAS_chr1-4_0403_folding -> PAS_chr1-4_0403_misfolding | nucleus | - | - | -
PAS_chr1-4_0403 Misfolding | PAS_chr1-4_0403_misfolding -> PAS_chr1-4_0403_subunit | nucleus | - | - | -
PAS chr1-4 0490 ERAD misfold sec Kar2p complex | 3 ATP + 3 H2O + PAS_chr1-4_0490 -> 3 ADP + 3 Phosphate + 3 H+ + PAS_chr1-4_0490_misf | endoplasmic reticulum | - | - | -
PAS_chr1-4_0490_ERAD2B | PAS_chr1-4_0490_misf -> PAS_chr1-4_0490_misf_G1 | endoplasmic reticulum | - | - | -
PAS_chr1-4_0490_ER no real function3 | PAS_chr1-4_0490_misf_G1 -> PAS_chr1-4_0490_misf_G2 | endoplasmic reticulum | - | - | -
PAS_chr1-4_0490_ER no real function4 | PAS_chr1-4_0490_misf_G2 -> PAS_chr1-4_0490_misf_G3 | endoplasmic reticulum | - | - | -
PAS chr1-4 0490 GPImisfoldII | PAS_chr1-4_0490_misf_G3 -> PAS_chr1-4_0490_misf_G4 | endoplasmic reticulum | - | - | -
PAS_chr1-4_0490_Survaliancecplx formation of misfoled protein_Yos9p_Hrd3p_Hrd1p_Usa1p_Der1p | PAS_chr1-4_0490_misf_G4 -> PAS_chr1-4_0490_misf_G5 | endoplasmic reticulum | - | - | -
PAS_chr1-4_0490_cycle_accumulation | PAS_chr1-4_0490_misf -> PAS_chr1-4_0490_misf2 | endoplasmic reticulum | - | - | -
PAS chr1-4 0490 cycle accumulation sec acc kar2p complex | 30 ATP + 30 H2O + PAS_chr1-4_0490_misf2 -> 30 ADP + 30 Phosphate + 30 H+ + PAS_chr1-4_0490_misfolding_acc | endoplasmic reticulum | - | - | -
PAS chr1-4 0490 ERAD sec Dsk2p Rad23p Uba1p complex | PAS_chr1-4_0490_misf_G6 -> PAS_chr1-4_0490_misfolding | cytoplasm | - | - | -
PAS_chr1-4_0490_degradation_misfolding_c | PAS_chr1-4_0490_misfolding -> PAS_chr1-4_0490_subunit | cytoplasm | - | - | -
r_PAS_chr1-4_0490_subunit_degradation | 126 H2O + 126 ATP + PAS_chr1-4_0490_subunit -> 126 H+ + 126 Phosphate + L-Glutamine + 19 L-Glutamate + 126 ADP + 2 L-Methionine + 11 L-Serine + 15 L-Alanine + 8 L-Aspartate + 11 Glycine + 3 L-Asparagine + 2 L-Phenylalanine + 5 L-Lysine + 2 L-Threonine + 7 L-Leucine + 5 L-Valine + 3 L-Proline + 4 L-Isoleucine | cytoplasm | - | - | -
PAS_chr1-4_0490_s_COPII_normal_ERGL1A_sec_Sec12p_Sar1p_Sec23p_Sec24p_Erv29p_Bet1p_Bos1p_complex Pre budding complex forming for soluble proteins | H2O + GTP + PAS_chr1-4_0490 -> Phosphate + H+ + GDP + PAS_chr1-4_0490_COP_coated | endoplasmic reticulum | - | - | -
PAS_chr1-4_0490_s_COPII_normal_ERGL1A_sec_Sec12p_Sar1p_Shl23p_Lst1p_Erv29p_Bet1p_Bos1p_complex Pre budding complex forming for soluble proteins | H2O + GTP + PAS_chr1-4_0490 -> Phosphate + H+ + GDP + PAS_chr1-4_0490_COP_coated | endoplasmic reticulum | - | - | -
PAS_chr1-4_0490 Mature | PAS_chr1-4_0490 -> PAS_chr1-4_0490_mature | Golgi | - | - | -
PAS_chr1-4_0493 folding into n | PAS_chr1-4_0493_peptide -> PAS_chr1-4_0493_folding | nucleus | - | - | -
PAS_chr1-4_0493 Misfolding | PAS_chr1-4_0493_folding -> PAS_chr1-4_0493_misfolding | nucleus | - | - | -
PAS_chr1-4_0493 Misfolding | PAS_chr1-4_0493_misfolding -> PAS_chr1-4_0493_subunit | nucleus | - | - | -
PAS_chr1-4_0539 folding into n | PAS_chr1-4_0539_peptide -> PAS_chr1-4_0539_folding | nucleus | - | - | -
PAS_chr1-4_0539 Misfolding | PAS_chr1-4_0539_folding -> PAS_chr1-4_0539_misfolding | nucleus | - | - | -
PAS_chr1-4_0539 Misfolding | PAS_chr1-4_0539_misfolding -> PAS_chr1-4_0539_subunit | nucleus | - | - | -
PAS_chr1-4_0592 folding into n | PAS_chr1-4_0592_peptide -> PAS_chr1-4_0592_folding | nucleus | - | - | -
PAS_chr1-4_0592 Misfolding | PAS_chr1-4_0592_folding -> PAS_chr1-4_0592_misfolding | nucleus | - | - | -
PAS_chr1-4_0592 Misfolding | PAS_chr1-4_0592_misfolding -> PAS_chr1-4_0592_subunit | nucleus | - | - | -
PAS_chr1-4_0640 folding into n | PAS_chr1-4_0640_peptide -> PAS_chr1-4_0640_folding | nucleus | - | - | -
PAS_chr1-4_0640 Misfolding | PAS_chr1-4_0640_folding -> PAS_chr1-4_0640_misfolding | nucleus | - | - | -
PAS_chr1-4_0640 Misfolding | PAS_chr1-4_0640_misfolding -> PAS_chr1-4_0640_subunit | nucleus | - | - | -
PAS_chr1-4_0642 folding into n | PAS_chr1-4_0642_peptide -> PAS_chr1-4_0642_folding | nucleus | - | - | -
PAS_chr1-4_0642 Misfolding | PAS_chr1-4_0642_folding -> PAS_chr1-4_0642_misfolding | nucleus | - | - | -
PAS_chr1-4_0642 Misfolding | PAS_chr1-4_0642_misfolding -> PAS_chr1-4_0642_subunit | nucleus | - | - | -
PAS_chr1-4_0664 folding into n | PAS_chr1-4_0664_peptide -> PAS_chr1-4_0664_folding | nucleus | - | - | -
PAS_chr1-4_0664 Misfolding | PAS_chr1-4_0664_folding -> PAS_chr1-4_0664_misfolding | nucleus | - | - | -
PAS_chr1-4_0664 Misfolding | PAS_chr1-4_0664_misfolding -> PAS_chr1-4_0664_subunit | nucleus | - | - | -
PAS_chr2-1_0030 folding into n | PAS_chr2-1_0030_peptide -> PAS_chr2-1_0030_folding | nucleus | - | - | -
PAS_chr2-1_0030 Misfolding | PAS_chr2-1_0030_folding -> PAS_chr2-1_0030_misfolding | nucleus | - | - | -
PAS_chr2-1_0030 Misfolding | PAS_chr2-1_0030_misfolding -> PAS_chr2-1_0030_subunit | nucleus | - | - | -
PAS_chr2-1_0234 folding into n | PAS_chr2-1_0234_peptide -> PAS_chr2-1_0234_folding | nucleus | - | - | -
PAS_chr2-1_0234 Misfolding | PAS_chr2-1_0234_folding -> PAS_chr2-1_0234_misfolding | nucleus | - | - | -
PAS_chr2-1_0234 Misfolding | PAS_chr2-1_0234_misfolding -> PAS_chr2-1_0234_subunit | nucleus | - | - | -
PAS_chr2-1_0245 folding into n | PAS_chr2-1_0245_peptide -> PAS_chr2-1_0245_folding | nucleus | - | - | -
PAS_chr2-1_0245 Misfolding | PAS_chr2-1_0245_folding -> PAS_chr2-1_0245_misfolding | nucleus | - | - | -
PAS_chr2-1_0245 Misfolding | PAS_chr2-1_0245_misfolding -> PAS_chr2-1_0245_subunit | nucleus | - | - | -
PAS_chr2-1_0378 folding into n | PAS_chr2-1_0378_peptide -> PAS_chr2-1_0378_folding | nucleus | - | - | -
PAS_chr2-1_0378 Misfolding | PAS_chr2-1_0378_folding -> PAS_chr2-1_0378_misfolding | nucleus | - | - | -
PAS_chr2-1_0378 Misfolding | PAS_chr2-1_0378_misfolding -> PAS_chr2-1_0378_subunit | nucleus | - | - | -
PAS_chr2-1_0481 folding into n | PAS_chr2-1_0481_peptide -> PAS_chr2-1_0481_folding | nucleus | - | - | -
Mach_Ribosome_complex_formation | PAS_chr3_1091_folding [cytoplasm] + PAS_chr1-4_0471_folding [cytoplasm] + PAS_chr4_0524_folding [cytoplasm] + PAS_chr1-4_0589_folding [cytoplasm] + PAS_chr1-3_0115_folding [cytoplasm] + PAS_chr4_0246_folding [cytoplasm] + PAS_chr3_0762_folding [cytoplasm] + PAS_FragD_0014_folding [cytoplasm] + PAS_chr4_0094_folding [cytoplasm] + PAS_chr4_0211_folding [cytoplasm] + PAS_chr1-1_0439_folding [cytoplasm] + PAS_chr1-4_0422_folding [cytoplasm] + PAS_FragD_0013_folding [cytoplasm] + PAS_chr2-1_0584_folding [cytoplasm] + PAS_chr3_1200_folding [cytoplasm] + PAS_chr4_0456_folding [cytoplasm] + PAS_chr2-1_0481_folding [nucleus] + PAS_chr1-4_0491_folding [cytoplasm] + PAS_chr4_0414_folding [cytoplasm] + PAS_chr2-1_0779_folding [cytoplasm] + PAS_chr2-1_0783_folding [cytoplasm] + PAS_chr1-4_0353_folding [cytoplasm] + PAS_chr2-2_0257_folding [cytoplasm] + PAS_chr3_0596_folding [cytoplasm] + PAS_chr1-1_0076_folding [cytoplasm] + PAS_chr2-1_0482_folding [cytoplasm] + PAS_chr4_0348_folding [cytoplasm] + PAS_chr4_0292_folding [cytoplasm] + PAS_chr2-2_0326_folding [cytoplasm] + PAS_chr2-1_0362_folding [cytoplasm] + PAS_chr2-1_0634_folding [cytoplasm] + PAS_chr1-1_0283_folding [cytoplasm] + PAS_chr1-4_0235_folding [cytoplasm] + PAS_chr1-4_0504_folding [cytoplasm] + PAS_chr3_0290_folding [vacuolar membrane] + PAS_chr3_0722_folding [nucleus] + PAS_chr1-4_0063_folding [cytoplasm] + PAS_chr1-1_0183_folding [cytoplasm] + PAS_chr1-1_0219_folding [cytoplasm] + PAS_chr4_0107_folding [cytoplasm] + PAS_chr4_0139_folding [cytoplasm] + PAS_chr1-3_0034_folding [cytoplasm] + PAS_chr1-1_0345_folding [cytoplasm] + PAS_chr4_0131_folding [cytoplasm] + PAS_chr2-2_0229_folding [cytoplasm] + PAS_chr2-1_0022_folding [cytoplasm] + PAS_chr1-1_0216_folding [cytoplasm] + PAS_chr1-1_0382_folding [cytoplasm] + PAS_chr1-1_0236_folding [cytoplasm] + PAS_chr2-2_0054_folding [cytoplasm] + PAS_chr4_0669_folding [cytoplasm] + PAS_chr1-1_0189_folding [cytoplasm] + PAS_chr4_0413_folding [cytoplasm] + PAS_c131_0011_folding [cytoplasm] + PAS_chr2-1_0658_folding [cytoplasm] + PAS_chr4_0208_folding [cytoplasm] + PAS_chr2-2_0109_folding [cytoplasm] + PAS_chr1-4_0352_folding [cytoplasm] + PAS_chr3_0091_folding [cytoplasm] + PAS_chr3_0054_folding [cytoplasm] + PAS_chr1-4_0680_folding [cytoplasm] + PAS_chr4_0041_folding [cytoplasm] + PAS_chr1-3_0300_folding [cytoplasm] + PAS_chr2-1_0086_folding [cytoplasm] + PAS_chr4_0814_folding [cytoplasm] + PAS_chr4_0267_folding [cytoplasm] + AT250_GQ_6800282_folding [cytoplasm] + PAS_chr2-1_0728_folding [cytoplasm] + PAS_chr4_0374_folding [cytoplasm] + PAS_chr2-1_0087_folding [cytoplasm] + PAS_chr4_0180_folding [cytoplasm] + PAS_chr3_1057_folding [cytoplasm] + PAS_chr1-4_0275_folding [cytoplasm] + PAS_chr1-4_0239_folding [cytoplasm] + PAS_chr1-1_0302_folding [cytoplasm] + PAS_FragB_0036_folding [cytoplasm] + PAS_chr1-1_0337_folding [cytoplasm] + PAS_chr1-4_0412_folding [cytoplasm] + PAS_chr2-1_0483_folding [cytoplasm] + PAS_chr2-1_0486_folding [cytoplasm] + AT250_GQ_6804763_folding [cytoplasm] + PAS_chr3_0194_folding [cytoplasm] + PAS_chr3_0335_folding [cytoplasm] + PAS_chr1-3_0068_folding [cytoplasm] + PAS_chr4_0412_folding [cytoplasm] + PAS_chr4_0982_folding [cytoplasm] + PAS_chr1-4_0490_folding [cytoplasm] -> Mach_Ribosome_complex [cytoplasm] | several | - | - | -
PAS_chr2-1_0481 Misfolding | PAS_chr2-1_0481_folding -> PAS_chr2-1_0481_misfolding | nucleus | - | - | -
PAS_chr2-1_0481 Misfolding | PAS_chr2-1_0481_misfolding -> PAS_chr2-1_0481_subunit | nucleus | - | - | -
PAS_chr2-1_0592 folding into n | PAS_chr2-1_0592_peptide -> PAS_chr2-1_0592_folding | nucleus | - | - | -
PAS_chr2-1_0592 Misfolding | PAS_chr2-1_0592_folding -> PAS_chr2-1_0592_misfolding | nucleus | - | - | -
PAS_chr2-1_0592 Misfolding | PAS_chr2-1_0592_misfolding -> PAS_chr2-1_0592_subunit | nucleus | - | - | -
PAS_chr2-1_0606 folding into n | PAS_chr2-1_0606_peptide -> PAS_chr2-1_0606_folding | nucleus | - | - | -
PAS_chr2-1_0606 Misfolding | PAS_chr2-1_0606_folding -> PAS_chr2-1_0606_misfolding | nucleus | - | - | -
PAS_chr2-1_0606 Misfolding | PAS_chr2-1_0606_misfolding -> PAS_chr2-1_0606_subunit | nucleus | - | - | -
PAS_chr2-1_0655 folding into n | PAS_chr2-1_0655_peptide -> PAS_chr2-1_0655_folding | nucleus | - | - | -
PAS_chr2-1_0655 Misfolding | PAS_chr2-1_0655_folding -> PAS_chr2-1_0655_misfolding | nucleus | - | - | -
PAS_chr2-1_0655 Misfolding | PAS_chr2-1_0655_misfolding -> PAS_chr2-1_0655_subunit | nucleus | - | - | -
PAS_chr2-1_0680 folding into n | PAS_chr2-1_0680_peptide -> PAS_chr2-1_0680_folding | nucleus | - | - | -
PAS_chr2-1_0680 Misfolding | PAS_chr2-1_0680_folding -> PAS_chr2-1_0680_misfolding | nucleus | - | - | -
PAS_chr2-1_0680 Misfolding | PAS_chr2-1_0680_misfolding -> PAS_chr2-1_0680_subunit | nucleus | - | - | -
PAS_chr2-1_0709 folding into n | PAS_chr2-1_0709_peptide -> PAS_chr2-1_0709_folding | nucleus | - | - | -
PAS_chr2-1_0709 Misfolding | PAS_chr2-1_0709_folding -> PAS_chr2-1_0709_misfolding | nucleus | - | - | -
PAS_chr2-1_0709 Misfolding | PAS_chr2-1_0709_misfolding -> PAS_chr2-1_0709_subunit | nucleus | - | - | -
PAS_chr2-1_0725 folding into n | PAS_chr2-1_0725_peptide -> PAS_chr2-1_0725_folding | nucleus | - | - | -
PAS_chr2-1_0725 Misfolding | PAS_chr2-1_0725_folding -> PAS_chr2-1_0725_misfolding | nucleus | - | - | -
PAS_chr2-1_0725 Misfolding | PAS_chr2-1_0725_misfolding -> PAS_chr2-1_0725_subunit | nucleus | - | - | -
PAS_chr2-1_0781 folding into n | PAS_chr2-1_0781_peptide -> PAS_chr2-1_0781_folding | nucleus | - | - | -
PAS_chr2-1_0781 Misfolding | PAS_chr2-1_0781_folding -> PAS_chr2-1_0781_misfolding | nucleus | - | - | -
PAS_chr2-1_0781 Misfolding | PAS_chr2-1_0781_misfolding -> PAS_chr2-1_0781_subunit | nucleus | - | - | -
PAS_chr2-1_0861 folding into n | PAS_chr2-1_0861_peptide -> PAS_chr2-1_0861_folding | nucleus | - | - | -
PAS_chr2-1_0861 Misfolding | PAS_chr2-1_0861_folding -> PAS_chr2-1_0861_misfolding | nucleus | - | - | -
PAS_chr2-1_0861 Misfolding | PAS_chr2-1_0861_misfolding -> PAS_chr2-1_0861_subunit | nucleus | - | - | -
PAS_chr2-1_0863 folding into n | PAS_chr2-1_0863_peptide -> PAS_chr2-1_0863_folding | nucleus | - | - | -
PAS_chr2-1_0863 Misfolding | PAS_chr2-1_0863_folding -> PAS_chr2-1_0863_misfolding | nucleus | - | - | -
PAS_chr2-1_0863 Misfolding | PAS_chr2-1_0863_misfolding -> PAS_chr2-1_0863_subunit | nucleus | - | - | -
PAS_chr2-2_0045 folding into n | PAS_chr2-2_0045_peptide -> PAS_chr2-2_0045_folding | nucleus | - | - | -
PAS_chr2-2_0045 Misfolding | PAS_chr2-2_0045_folding -> PAS_chr2-2_0045_misfolding | nucleus | - | - | -
PAS_chr2-2_0045 Misfolding | PAS_chr2-2_0045_misfolding -> PAS_chr2-2_0045_subunit | nucleus | - | - | -
PAS_chr2-2_0055 folding into n | PAS_chr2-2_0055_peptide -> PAS_chr2-2_0055_folding | nucleus | - | - | -
PAS_chr2-2_0055 Misfolding | PAS_chr2-2_0055_folding -> PAS_chr2-2_0055_misfolding | nucleus | - | - | -
PAS_chr2-2_0055 Misfolding | PAS_chr2-2_0055_misfolding -> PAS_chr2-2_0055_subunit | nucleus | - | - | -
PAS_chr2-2_0099 folding into n | PAS_chr2-2_0099_peptide -> PAS_chr2-2_0099_folding | nucleus | - | - | -
PAS_chr2-2_0099 Misfolding | PAS_chr2-2_0099_folding -> PAS_chr2-2_0099_misfolding | nucleus | - | - | -
PAS_chr2-2_0099 Misfolding | PAS_chr2-2_0099_misfolding -> PAS_chr2-2_0099_subunit | nucleus | - | - | -
PAS_chr2-2_0129 folding into n | PAS_chr2-2_0129_peptide -> PAS_chr2-2_0129_folding | nucleus | - | - | -
PAS_chr2-2_0129 Misfolding | PAS_chr2-2_0129_folding -> PAS_chr2-2_0129_misfolding | nucleus | - | - | -
PAS_chr2-2_0129 Misfolding | PAS_chr2-2_0129_misfolding -> PAS_chr2-2_0129_subunit | nucleus | - | - | -
PAS_chr2-2_0130 folding into n | PAS_chr2-2_0130_peptide -> PAS_chr2-2_0130_folding | nucleus | - | - | -
PAS_chr2-2_0130 Misfolding | PAS_chr2-2_0130_folding -> PAS_chr2-2_0130_misfolding | nucleus | - | - | -
PAS_chr2-2_0130 Misfolding | PAS_chr2-2_0130_misfolding -> PAS_chr2-2_0130_subunit | nucleus | - | - | -
PAS_chr2-2_0196 folding into n | PAS_chr2-2_0196_peptide -> PAS_chr2-2_0196_folding | nucleus | - | - | -
PAS_chr2-2_0196 Misfolding | PAS_chr2-2_0196_folding -> PAS_chr2-2_0196_misfolding | nucleus | - | - | -
PAS_chr2-2_0196 Misfolding | PAS_chr2-2_0196_misfolding -> PAS_chr2-2_0196_subunit | nucleus | - | - | -
PAS_chr2-2_0242 folding into n | PAS_chr2-2_0242_peptide -> PAS_chr2-2_0242_folding | nucleus | - | - | -
PAS_chr2-2_0242 Misfolding | PAS_chr2-2_0242_folding -> PAS_chr2-2_0242_misfolding | nucleus | - | - | -
PAS_chr2-2_0242 Misfolding | PAS_chr2-2_0242_misfolding -> PAS_chr2-2_0242_subunit | nucleus | - | - | -
PAS_chr2-2_0379 folding into n | PAS_chr2-2_0379_peptide -> PAS_chr2-2_0379_folding | nucleus | - | - | -
PAS_chr2-2_0379 Misfolding | PAS_chr2-2_0379_folding -> PAS_chr2-2_0379_misfolding | nucleus | - | - | -
PAS_chr2-2_0379 Misfolding | PAS_chr2-2_0379_misfolding -> PAS_chr2-2_0379_subunit | nucleus | - | - | -
PAS_chr3_0065 folding into n | PAS_chr3_0065_peptide -> PAS_chr3_0065_folding | nucleus | - | - | -
PAS_chr3_0065 Misfolding | PAS_chr3_0065_folding -> PAS_chr3_0065_misfolding | nucleus | - | - | -
PAS_chr3_0065 Misfolding | PAS_chr3_0065_misfolding -> PAS_chr3_0065_subunit | nucleus | - | - | -
PAS_chr3_0094 folding into n | PAS_chr3_0094_peptide -> PAS_chr3_0094_folding | nucleus | - | - | -
PAS_chr3_0094 Misfolding | PAS_chr3_0094_folding -> PAS_chr3_0094_misfolding | nucleus | - | - | -
PAS_chr3_0094 Misfolding | PAS_chr3_0094_misfolding -> PAS_chr3_0094_subunit | nucleus | - | - | -
PAS_chr3_0110 folding into n | PAS_chr3_0110_peptide -> PAS_chr3_0110_folding | nucleus | - | - | -
PAS_chr3_0110 Misfolding | PAS_chr3_0110_folding -> PAS_chr3_0110_misfolding | nucleus | - | - | -
PAS_chr3_0110 Misfolding | PAS_chr3_0110_misfolding -> PAS_chr3_0110_subunit | nucleus | - | - | -
PAS_chr3_0131 folding into n | PAS_chr3_0131_peptide -> PAS_chr3_0131_folding | nucleus | - | - | -
PAS_chr3_0131 Misfolding | PAS_chr3_0131_folding -> PAS_chr3_0131_misfolding | nucleus | - | - | -
PAS_chr3_0131 Misfolding | PAS_chr3_0131_misfolding -> PAS_chr3_0131_subunit | nucleus | - | - | -
PAS_chr3_0160 folding into n | PAS_chr3_0160_peptide -> PAS_chr3_0160_folding | nucleus | - | - | -
PAS_chr3_0160 Misfolding | PAS_chr3_0160_folding -> PAS_chr3_0160_misfolding | nucleus | - | - | -
PAS_chr3_0160 Misfolding | PAS_chr3_0160_misfolding -> PAS_chr3_0160_subunit | nucleus | - | - | -
PAS_chr3_0207 folding into n | PAS_chr3_0207_peptide -> PAS_chr3_0207_folding | nucleus | - | - | -